Nostoc-punctiforme (paromita98/RECONSTRUCTION-OF-GENOME-SCALE-METABOLIC-MODEL): tricin biosynthesis
Organism: Nostoc punctiforme
7 reactions.

reaction | equation | compartment | EC | gene rule | PMID
rxn01765_c0: flavonoid,NADPH:oxygen oxidoreductase (3'-hydroxylating) | H+ + O2 + NADPH + Naringenin => H2O + NADP + Eriodictyol | cytosol | 1.14.14.82, 1.14.13.21 | - | -
rxn02239_c0: flavonoid,NADPH:oxygen oxidoreductase (3'-hydroxylating) | H+ + O2 + NADPH + Aromadendrin => H2O + NADP + Taxifolin | cytosol | 1.14.14.82, 1.14.13.21 | - | -
rxn04392_c0: flavonoid,NADPH:oxygen oxidoreductase (3'-hydroxylating) | H+ + O2 + NADPH + Apigenin => H2O + NADP + Luteolin | cytosol | 1.14.14.82, 1.14.13.21 | - | -
rxn02561_c0: S-Adenosyl-L-methionine:5,7,3',4'-tetrahydroxyflavone 3'-O-methyltransferase | S-Adenosyl-L-methionine + Luteolin <=> H+ + S-Adenosyl-homocysteine + Chrysoeriol | cytosol | 2.1.1.42 | - | -
rxn04393_c0: flavonoid,NADPH:oxygen oxidoreductase (3'-hydroxylating) | O2 + NADPH + Luteolin => H2O + NADP + Quercetin | cytosol | 1.14.14.82, 1.14.13.21 | - | -
rxn07792_c0: flavonoid,NADPH:oxygen oxidoreductase (3'-hydroxylating) | H+ + O2 + NADPH + Liquiritigenin => H2O + NADP + Butin | cytosol | 1.14.14.82, 1.14.13.21 | - | -
rxn07822_c0: flavonoid,NADPH:oxygen oxidoreductase (3'-hydroxylating) | H+ + O2 + NADPH + Garbanzol => H2O + NADP + Fustin | cytosol | 1.14.14.82, 1.14.13.21 | - | -